Reactions with no subsystem in an organism or community that the file does not name (part 1 of 2)
Subsystem of iCS1224 (zoey-rw/soil_microbe_GEMs), a genome-scale metabolic model of an organism or community that the file does not name. It holds 275 reactions and 353 genes.

1. adonitol 1-phosphotransferase (rxn01754a), EC 2.7.1.27
   ATP + Ribitol => ADP + H+ + Adonitol 1-phosphate  (cytosol_0)
   Genes: RL_RS26460

2. adonitol 1-phosphate dehydrogenase (rxnRbtAa)
   NAD + Adonitol 1-phosphate <=> NADH + H+ + D-Ribulose 1-phosphate  (cytosol_0)
   Genes: RL_RS26455

3. L-xylulose 1-phosphate aldolase (rxnLalA)
   L-xylulose 1-phosphate <=> D-Ribulose 1-phosphate  (cytosol_0)
   Genes: unknown gene

4. D-ribulose 1-phosphate phosphatase (rxnRbtC)
   H2O + D-Ribulose 1-phosphate <=> Phosphate + D-Ribulose  (cytosol_0)
   Genes: RL_RS26450

5. L-arabitol 1-phosphotransferase (rxn01754b), EC 2.7.1.27
   ATP + L-Lyxitol <=> ADP + H+ + L-arabitol 1-phosphate  (cytosol_0)
   Genes: RL_RS26460

6. L-arabitol 1-phosphate dehydrogenase (rxnRbtAb)
   NAD + L-arabitol 1-phosphate <=> NADH + H+ + L-xylulose 1-phosphate  (cytosol_0)
   Genes: RL_RS26455

7. D-alanine dehydrogenase (rxn08291), EC 1.4.99.1
   H2O + FAD + D-Alanine => NH3 + Pyruvate + FADH2  (cytosol_0)
   Genes: RL_RS35000

8. acetolactate synthase (rxn02185), EC 2.2.1.6
   TPP + ALCTT <=> Pyruvate + 2-Hydroxyethyl-ThPP  (cytosol_0)
   Genes: RL_RS16715 and RL_RS16710
   Note: IlvI required for growth in minimal media; insertions in ilvH detrimental for bacteroids

9. aspartate aminotransferase - APT activity (rxn05951), EC 2.6.1.12
   Pyruvate + L-Aspartate => Oxaloacetate + L-Alanine  (cytosol_0)
   Genes: RL_RS17735
   Note: AatA1 detected in bacteroid proteome; essential for symbiosis according to Lodwig et al. 2003; secondary APT activity measured by A. Bourdes (unpublished), reverse APT activity negligible

10. aspartate aminotransferase - GOT activity (rxn02339), EC 2.6.1.1
   2-Oxoglutarate + L-Aspartate <=> L-Glutamate + Oxaloacetate  (cytosol_0)
   Genes: RL_RS17735
   Note: Gene required for growth in minimal media

11. protein synthesis reaction (rxn12192)
   2 H2O + ATP + 0.0572 L-Glutamate + 0.0824 Glycine + 0.1181 L-Alanine + 2 GTP + 0.0368 L-Lysine + 0.057 L-Aspartate + 0.0677 L-Arginine + 0.0309 L-Glutamine + 0.0589 L-Serine + 0.0257 L-Methionine + 0.0132 L-Tryptophan + 0.0394 L-Phenylalanine + 0.0233 L-Tyrosine + 0.0082 L-Cysteine + 0.0995 L-Leucine + 0.0205 L-Histidine + 0.049 L-Proline + 0.0285 L-Asparagine + 0.0724 L-Valine + 0.0533 L-Threonine + 0.0579 L-Isoleucine => 2 Phosphate + PPi + AMP + 2 GDP + 3 H+ + Protein  (cytosol_0)
   Genes: RL_RS13610 and RL_RS10595 and RL_RS08315 and RL_RS08005 and RL_RS21575 and RL_RS10770 and RL_RS10775 and RL_RS10805 and RL_RS04955 and RL_RS04915 and RL_RS04650 and RL_RS24345 and RL_RS21580 and RL_RS12740 and RL_RS02255 and RL_RS01415 and RL_RS01410 and RL_RS08940 and RL_RS10635 and RL_RS13025 and (RL_RS13340 or RL_RS15565) and RL_RS10560 and RL_RS21575 and RL_RS04590 and RL_RS02090 and RL_RS00565 and RL_RS09240 and RL_RS09360 and RL_RS09220 and RL_RS09355 and RL_RS09310 and RL_RS00650 and RL_RS23435 and RL_RS09290 and RL_RS09265 and RL_RS11505 and RL_RS01950 and RL_RS21300 and RL_RS09275 and RL_RS13550 and RL_RS09330 and RL_RS09225 and RL_RS09315 and RL_RS08675 and RL_RS09190 and RL_RS09195 and RL_RS09185 and RL_RS08680 and RL_RS09295 and RL_RS09340 and RL_RS09280 and RL_RS09370 and RL_RS09325 and RL_RS09260 and RL_RS01405 and RL_RS24065 and RL_RS09270 and RL_RS09255 and RL_RS09300 and RL_RS24070 and RL_RS09285 and RL_RS09245 and RL_RS09335 and RL_RS20730 and RL_RS09005 and RL_RS01400 and RL_RS09250 and RL_RS09305 and RL_RS09320 and RL_RS09200 and RL_RS11510 and RL_RS09235 and RL_RS09160 and RL_RS09230 and RL0266 and RL_RS00670

12. biomass reaction (rxnBIOMASS)
   1e-05 NAD [cytosol_0] + 1e-05 NADP [cytosol_0] + 1e-05 CoA [cytosol_0] + 1e-05 FAD [cytosol_0] + 1e-05 Pyridoxal phosphate [cytosol_0] + 1e-05 S-Adenosyl-L-methionine [cytosol_0] + 1e-05 Mn2+ [cytosol_0] + 1e-05 Zn2+ [cytosol_0] + 1e-05 UDP-N-acetylglucosamine [cytosol_0] + 1e-05 Sulfate [cytosol_0] + 1e-05 FMN [cytosol_0] + 1e-05 TPP [cytosol_0] + 1e-05 Cu2+ [cytosol_0] + 1e-05 Ca2+ [cytosol_0] + 1e-05 Tetrahydrofolate [cytosol_0] + 1e-05 Cl- [cytosol_0] + 1e-05 Putrescine [cytosol_0] + 1e-05 Co2+ [cytosol_0] + 0.238 Glycogen [cytosol_0] + 1e-05 Calomide [cytosol_0] + 1e-05 10-Formyltetrahydrofolate [cytosol_0] + 1e-05 K+ [cytosol_0] + 1e-05 Riboflavin [cytosol_0] + 1e-05 Mg [cytosol_0] + 1e-05 5-Methyltetrahydrofolate [cytosol_0] + 1e-05 Folate [cytosol_0] + 1e-05 Na+ [cytosol_0] + 1e-05 Phytoene [cytosol_0] + 1e-05 Biotinyl-5-AMP [cytosol_0] + 1e-05 Homospermidine [cytosol_0] + 1e-05 Fe2+ [cytosol_0] + 1e-05 fe3 [cytosol_0] + 1e-05 hemeO [cytosol_0] + 0.0903 DNA [cytosol_0] + 5.0514 Protein [cytosol_0] + 1e-05 Molybdate [cytosol_0] + 0.2305 RNA [cytosol_0] + 0.2383 Poly-beta-hydroxybutyrate [cytosol_0] + 1e-05 lipoate proteinbound [cytosol_0] + 1e-05 Ubiquinone-8 [cytosol_0] + 0.0255 Peptidoglycan polymer (n subunits) [cytosol_0] + 0.0336 1 2-betaglucan [extracellular_0] + 0.019 exopolysaccharides [extracellular_0] + 1e-05 iron-sulfur-cluster [cytosol_0] + 0.0027 lipopolysaccharide [cytosol_0] + 0.12 phospholipids [cytosol_0] => Biomass [cytosol_0] + 0.0255 Peptidoglycan polymer (n-1 subunits) [cytosol_0]
   Genes: RL_RS00855 and RL_RS11600 and RL_RS16990 and RL_RS20455 and RL_RS16995 and RL_RS17035 and RL_RS23405 and RL_RS16985 and RL_RS13230 and RL_RS19415 and RL_RS04410 and RL_RS05500 and RL_RS11520 and RL_RS00665 and RL_RS00010

13. peptidoglycan subunit flippase and addition (rxn10199)
   Undecaprenyl-diphospho-N-acetylmuramoyl--N-acetylglucosamine-L-ala-D-glu-meso-2-6-diaminopimeloyl-D-ala-D-ala + Peptidoglycan polymer (n-1 subunits) => H+ + Bactoprenyl diphosphate + Peptidoglycan polymer (n subunits)  (cytosol_0)
   Genes: RL_RS09065 and RL_RS02105
   Note: Genes required for growth on minimal media

14. N-methyl-L-glutamate synthase (rxnGFC1a)
   L-Glutamate + N5-Methyl-L-glutamine <=> L-Glutamine + N-Methyl-L-glutamate  (cytosol_0)
   Genes: RL_RS32570 and RL_RS32565 and RL_RS32560

15. hydrogenobyrinic acid a,c-diamide synthase (rxn11544), EC 6.3.5.9
   H2O + 2 ATP + 2 L-Glutamine + Hydrogenobyrinate => 2 ADP + PPi + 2 L-Glutamate + H+ + Hydrogenobyrinate diamide  (cytosol_0)
   Genes: RL_RS14575
   Note: Gene required for growth on minimal media

16. N-methyl glutamate dehydrogenase (rxnGFC1b), EC 1.5.99.5
   NAD + Tetrahydrofolate + N-Methyl-L-glutamate <=> NADH + L-Glutamate + H+ + 5-10-Methylenetetrahydrofolate  (cytosol_0)
   Genes: RL_RS32585 and RL_RS32600 and RL_RS32595 and RL_RS32590

17. dimethylamine monoxygenase (rxnGFC1c), EC 1.5.8.1
   FAD + Tetrahydrofolate + (CH3)2NH <=> 5-10-Methylenetetrahydrofolate + Methanamine + FADH2  (cytosol_0)
   Genes: RL_RS32545 and RL_RS32535 and RL_RS32530 and RL_RS32540

18. (S)-2-aceto-2-hydroxybutanoate synthase (rxn03194), EC 2.2.1.6
   2-Oxobutyrate + 2-Hydroxyethyl-ThPP => TPP + 2-Aceto-2-hydroxybutanoate  (cytosol_0)
   Genes: RL_RS16715 and RL_RS16710
   Note: IlvI required for growth in minimal media; insertions in ilvH detrimental for bacteroids

19. symbiosis cofactors (rxnSymCof)
   ATP + TPP + H+ + Oxidized glutathione + Calomide + Mg + Pyridoxol + Homocitrate + hemeO + Molybdate + iron-sulfur-cluster => Symbiosis cofactors  (cytosol_0)
   Genes: none (spontaneous)

20. Pyrophosphate:D-fructose-6-phosphate 1-phosphotransferase (rxn00551), EC 2.7.1.90
   Phosphate + H+ + D-fructose-1,6-bisphosphate => PPi + D-fructose-6-phosphate  (cytosol_0)
   Genes: RL_RS17105

21. D-glucose-6-phosphate aldose-ketose-isomerase (rxn00558), EC 5.3.1.9
   D-fructose-6-phosphate <=> D-glucose-6-phosphate  (cytosol_0)
   Genes: RL_RS02635
   Note: Gene required for growth in minimal media, enzyme activity measured

22. mannose-6-phosphate isomerase (rxn00559), EC 5.3.1.8
   D-mannose-6-phosphate <=> D-fructose-6-phosphate  (cytosol_0)
   Genes: RL_RS17310

23. D-tagatose 6-phosphate isomerase (rxnTAG1), EC 5.1.3.40
   D-Tagatose 6-phosphate <=> D-fructose-6-phosphate  (cytosol_0)
   Genes: RL_RS03390 or RL_RS34165

24. Glycerone phosphate phosphohydrolase (alkaline optimum) (rxn00743), EC 3.1.3.1
   H2O + Glycerone-phosphate => Phosphate + Glycerone  (cytosol_0)
   Genes: RL_RS24250 or RL_RS08785

25. (R,R)-tartrate carboxy-lyase (D-glycerate-forming) (rxn01285), EC 4.1.1.73
   H+ + Tartrate => CO2 + Glycerate  (cytosol_0)
   Genes: RL_RS05175

26. 2-Methylpropanoyl-CoA:oxygen 2,3-oxidoreductase (rxn01923), EC 1.3.99.2
   O2 + 2 Isobutyryl-CoA => 2 H2O + 2 Methacrylyl-CoA  (cytosol_0)
   Genes: RL_RS28910 or RL_RS29285 or RL_RS23250

27. 3-phosphohydroxypyruvate phosphatase (rxn26434)
   H2O + 3-Phosphonooxypyruvate => Phosphate + Hydroxypyruvate  (cytosol_0)
   Genes: RL_RS18010
   Note: Gene required for growth in minimal media

28. 1,2-beta-glucan synthase (rxn09400a), EC 2.4.1.34
   17 UDP-glucose => 17 UDP + 17 H+ + 1 2-betaglucan  (cytosol_0)
   Genes: RL_RS23915
   Note: Gene required for growth on minimal media

29. RNA synthesis (rxn13784)
   H2O + 1.2023 ATP + 0.2448 GTP + 0.3117 CTP + 0.2412 UTP => ADP + Phosphate + PPi + H+ + RNA  (cytosol_0)
   Genes: RL_RS09365 and RL_RS09205 and RL_RS09210 and pRL120319 and RL_RS23765 and RL_RS17530 and RL_RS02200 and RL_RS09180 and RL_RS17630 and RL_RS00680 and RL_RS24385

30. non growth-associated maintenance reaction (rxnNGAM)
   H2O + ATP => ADP + Phosphate + H+  (cytosol_0)

31. DNA synthesis (rxn05294)
   H2O + ATP + 0.1957 dATP + 0.3043 dGTP + 0.3043 dCTP + 0.1957 TTP => ADP + Phosphate + PPi + H+ + DNA  (cytosol_0)
   Genes: RL_RS01955 and RL_RS24365 and RL_RS24360 and RL_RS10615 and RL_RS12385 and RL_RS00060 and RL_RS12955 and RL_RS08045 and RL_RS00850 and RL_RS16960 and RL_RS00850 and RL_RS00720 and RL_RS08965 and RL_RS08150 and RL_RS12750 and RL_RS00025 and RL_RS17560 and RL_RS09025 and RL_RS08335

32. acetolactate methylmutase (rxn02187), EC 5.4.99.3
   ALCTT => 2-Oxo-3-hydroxyisovalerate  (cytosol_0)
   Genes: RL_RS16515
   Note: Gene required for growth in minimal media

33. pyruvate dehydrogenase complex E3 - dihydrolipoamide dehydrogenase (rxn01241a), EC 1.8.1.4
   NAD + Dihydrolipoamide => NADH + H+ + Lipoamide  (cytosol_0)
   Genes: RL_RS11630
   Note: Gene required for growth in minimal media

34. dihydrolipoamide dehydrogenase branched chain amino acid catabolism (rxn01241c), EC 1.8.1.4
   NAD + Dihydrolipoamide <=> NADH + H+ + Lipoamide  (cytosol_0)
   Genes: RL_RS28930

35. threonine phosphate synthase (rxn01609), EC 2.7.1.177
   ATP + L-Threonine => ADP + H+ + L-Threonine phosphate  (cytosol_0)
   Genes: unknown gene

36. precorrin-3B synthase (rxn11545), EC 1.14.13.83
   0.5 O2 + Precorrin 3A => Precorrin 3B  (cytosol_0)
   Genes: RL_RS32940
   Note: Gene required for growth on minimal media

37. cob(I)yrinic acid a,c-diamide adenosyltransferase (rxn47890), EC 2.5.1.17
   2 ATP + FMNH2 + 2 Cob(II)yrinate diamide => FMN + 2 H+ + 2 Triphosphate + 2 Adenosyl cobyrinate diamide  (cytosol_0)
   Genes: RL_RS14610
   Note: Gene required for growth on minimal media

38. exopolyphosphatase (rxn00106), EC 3.6.1.25
   H2O + Triphosphate => Phosphate + PPi  (cytosol_0)
   Genes: RL_RS08290
   Note: Gene apparently required for (competitive) symbiosis formation

39. lipoyl(octanoyl) transferase (rxnLIPOCT)
   H+ + Octanoyl-ACP => octanoate proteinbound + ACP  (cytosol_0)
   Genes: RL_RS13165
   Note: Gene required for growth on minimal media

40. Malonyl-ACP:[acyl-carrier-protein] transferase _ Nod factor biosynthesis (rxnNFBS1)
   Malonyl-CoA + ACP <=> CoA + Malonyl-NodF  (cytosol_0)
   Genes: RL_RS08075 and RL_RS28295
   Note: FabD essential for growth on complex media; insertions in NodD detrimental for bacteroids and nodule bacteria according to Wheatley et al. 2020

41. Oxo-acyl-NodF (14:1) synthase (rxnNFBS2)
   H+ + Malonyl-NodF + (5Z)-dodec-5-enoyl-ACP => CO2 + ACP + Oxo acyl NodF 14 1  (cytosol_0)
   Genes: RL_RS28290
   Note: Gene required for (competitive) symbiosis formation

42. Nod factor acyltransferase (rxnNFBS15)
   Oxo acyl NodF 18 3 reduced dehydrated + deacetylated tetra-GlcNac <=> ACP + Acylated_deacetylated tetra-GlcNac  (cytosol_0)
   Genes: RL_RS28305
   Note: Gene required for (competitive) symbiosis formation

43. Lyso-ornithine lipid biosynthesis (C16:0) (rxnOL1)
   Ornithine + hexadecanoyl-acp <=> ACP + Lyso-ornithine-1-palmitic  (cytosol_0)
   Genes: RL_RS02130

44. Ornithine lipid biosynthesis (C16:0/C18:1) (rxnOL2)
   Cis-vaccenoyl-ACPs + Lyso-ornithine-1-palmitic <=> ACP + Ornithine-1-palmitic-2-cis-vaccenoyl  (cytosol_0)
   Genes: RL_RS02060

45. Lyso-ornithine lipid biosynthesis (C18:0) (rxnOL3)
   Ornithine + Octadecanoyl-ACP <=> ACP + Lyso-ornithine-1-steric  (cytosol_0)
   Genes: RL_RS02130

46. Ornithine lipid biosynthesis (C18:0/C16:1) (rxnOL4)
   Lyso-ornithine-1-steric + palmitoleoyl-ACP <=> ACP + Ornithine-1-steric-2-palmitoleoyl  (cytosol_0)
   Genes: RL_RS02060

47. Lyso-ornithine lipid biosynthesis (C18:1) (rxnOL7)
   Ornithine + Cis-vaccenoyl-ACPs <=> ACP + Lyso-ornithine-1-cis-vaccenoyl  (cytosol_0)
   Genes: RL_RS02130

48. Ornithine lipid biosynthesis (C18:1/C18:1) (rxnOL8)
   Cis-vaccenoyl-ACPs + Lyso-ornithine-1-cis-vaccenoyl <=> ACP + Ornithine-1-cis-vaccenoyl-2-cis-vaccenoyl  (cytosol_0)
   Genes: RL_RS02060

49. Ornithine lipid biosynthesis (C18:0/C18:1) (rxnOL9)
   Cis-vaccenoyl-ACPs + Lyso-ornithine-1-steric <=> ACP + Ornithine-1-steric-2-cis-vaccenoyl  (cytosol_0)
   Genes: RL_RS02060

50. C18:1-SN-glycerol-3-phosphate acetyltransferase reaction 1 (rxnPG13), EC 2.3.1.15
   Phosphate + Cis-vaccenoyl-ACPs <=> ACP + cis-vaccenoyl-phosphate  (cytosol_0)
   Genes: RL_RS08490
   Note: Gene required for growth on minimal media

51. 3-oxo-cis-delta-7-tetradecenoyl-ACP synthase (rxnUS5), EC 2.3.1.179, 2.3.1.41
   H+ + Malonyl-acyl-carrierprotein- + (5Z)-dodec-5-enoyl-ACP <=> CO2 + ACP + 3-oxo-cis-delta-7-tetradecenoyl-ACP  (cytosol_0)
   Genes: RL_RS00630 and RL_RS08090
   Note: Genes required for growth on minimal media

52. malonyl-ACP:[acyl-carrier-protein] transferase (rxnVLCFA1)
   Malonyl-CoA + ACP <=> CoA + Malonyl-acyl-carrierprotein-  (cytosol_0)
   Genes: RL_RS08075 and RL_RS14545
   Note: Genes required for growth on minimal media

53. acetoacetyl-ACP synthase VLCFA (rxnVLCFA2)
   Acetyl-CoA + H+ + Malonyl-acyl-carrierprotein- <=> CoA + CO2 + Acetoacetyl-ACP  (cytosol_0)
   Genes: RL_RS14530 and RL_RS14535
   Note: Genes required for growth on minimal media

54. acetoacetyl-ACP dehydrogenase VLCFA (rxnVLCFA3)
   NADP + (R)-3-Hydroxybutanoyl-[acyl-carrier protein] <=> NADPH + H+ + Acetoacetyl-ACP  (cytosol_0)
   Genes: RL_RS14525
   Note: Gene required for growth on minimal media

55. 3-oxo-tetradecanoyl-ACP synthase VLCFA (rxnVLCFA22)
   H+ + Dodecanoyl-ACP + Malonyl-acyl-carrierprotein- <=> CO2 + 3-oxotetradecanoyl-acp + ACP  (cytosol_0)
   Genes: RL_RS14530 and RL_RS14535
   Note: Genes required for growth on minimal media

56. 3-oxo-tetradecanoyl-ACP dehydrogenase VLCFA (rxnVLCFA23)
   NADP + HMA <=> NADPH + H+ + 3-oxotetradecanoyl-acp  (cytosol_0)
   Genes: RL_RS14525
   Note: Gene required for growth on minimal media

57. 3-oxo-cis-delta-7-tetradecenoyl-ACP dehydrogenase (rxnUS6), EC 1.1.1.100
   NADP + (3R)-3-hydroxy-cis-delta-7-tetradecenoyl-ACP <=> NADPH + H+ + 3-oxo-cis-delta-7-tetradecenoyl-ACP  (cytosol_0)
   Genes: RL_RS08080
   Note: Gene required for growth on minimal media

58. C18:1-SN-glycerol-3-phosphate acetyltransferase reaction 2 (rxnPG14), EC 2.3.1.15
   Glycerol-3-phosphate + cis-vaccenoyl-phosphate => Phosphate + 1-cis-vaccenoyl-sn-glycerol-3-phosphate  (cytosol_0)
   Genes: RL_RS09035
   Note: Gene may be required for growth on minimal media (only showed growth defect on succinate at 1% oxygen); insertions in this gene appeared detrimental for bacteroids and root nodule bacteria

59. C16:0-SN-glycerol-3-phosphate acetyltransferase (C18:1) (rxnPG19), EC 2.3.1.51
   hexadecanoyl-acp + 1-cis-vaccenoyl-sn-glycerol-3-phosphate => ACP + 1-cis-vaccenoyl-2-palmitic-sn-glycerol-3-phosphate  (cytosol_0)
   Genes: RL_RS22345
   Note: Gene does not seem to be required for growth on minimal media; insertions in this gene appeared detrimental for bacteroids and root nodule bacteria

60. Phosphatidate cytidylyltransferase (C34:1) (rxnPG20), EC 2.7.7.41
   CTP + H+ + 1-cis-vaccenoyl-2-palmitic-sn-glycerol-3-phosphate <=> PPi + CDP-1-cis-vaccenoyl-2-palmitic-sn-glycerol-3-phosphate  (cytosol_0)
   Genes: RL_RS11530
   Note: Gene required for growth on minimal media

61. Phosphatidylcholine synthase (34:1) (rxnPC4), EC 2.7.8.24
   Choline + CDP-1-cis-vaccenoyl-2-palmitic-sn-glycerol-3-phosphate <=> CMP + H+ + Phosphatidylcholine-1-cis-vaccenoyl-2-palmitic  (cytosol_0)
   Genes: RL_RS12230

62. overall phosphatidylcholine reaction (rxnPC)
   Phosphatidylcholine-1-cis-vaccenoyl-2-palmitic + Phosphatidylcholine-1-cis-vaccenoyl(cyclopropanated)-2-palmitic => Total PC lipids  (cytosol_0)

63. overall phospholipid reaction (rxnPL)
   0.05 Cardiolipin-1 2-(1-cis-vaccenoyl-2-palmitic) + 0.09 Dimethyl-phosphatidylethanolamine-1-cis-vaccenoyl-2-palmitic + 0.47 Total MMPE lipids + 0.02 Total PC lipids + 0.15 Total PE lipids + 0.19 Phosphatidylglycerol-1-cis-vaccenoyl-2-palmitic => phospholipids  (cytosol_0)
   Note: Lipid composition determined for R. leguminosarum bv. trifolii

64. DMPE methylation (34:1) (rxnPC3), EC 2.1.1.71
   S-Adenosyl-L-methionine + Dimethyl-phosphatidylethanolamine-1-cis-vaccenoyl-2-palmitic <=> S-Adenosyl-homocysteine + H+ + Phosphatidylcholine-1-cis-vaccenoyl-2-palmitic  (cytosol_0)
   Genes: RL_RS01740 or RL_RS06975

65. MMPE methylation (34:1) (rxnDMPE2), EC 2.1.1.71
   S-Adenosyl-L-methionine + Monomethyl-phosphatidylethanolamine-1-cis-vaccenoyl-2-palmitic <=> S-Adenosyl-homocysteine + H+ + Dimethyl-phosphatidylethanolamine-1-cis-vaccenoyl-2-palmitic  (cytosol_0)
   Genes: RL_RS01740 or RL_RS06975

66. PE methylation (34:1) (rxnMMPE2), EC 2.1.1.17
   S-Adenosyl-L-methionine + Phosphatidylethanolamine-1-cis-vaccenoyl-2-palmitic <=> S-Adenosyl-homocysteine + H+ + Monomethyl-phosphatidylethanolamine-1-cis-vaccenoyl-2-palmitic  (cytosol_0)
   Genes: RL_RS01740 or RL_RS06975

67. overall monomethylphosphatidylethanolamine reaction (rxnMMPE)
   Monomethyl-phosphatidylethanolamine-1-cis-vaccenoyl-2-palmitic + Monomethyl-phosphatidylethanolamine-1-cis-vaccenoyl(cyclopropanated)-2-palmitic => Total MMPE lipids  (cytosol_0)

68. MMPE(C34:1) cyclopropanation (rxnMMPE5), EC 2.1.1.79
   S-Adenosyl-L-methionine + Monomethyl-phosphatidylethanolamine-1-cis-vaccenoyl-2-palmitic => S-Adenosyl-homocysteine + H+ + Monomethyl-phosphatidylethanolamine-1-cis-vaccenoyl(cyclopropanated)-2-palmitic  (cytosol_0)
   Genes: RL_RS07835
   Note: Gene required for growth on complete media

69. PC(C34:1) cyclopropanation (rxnPC7), EC 2.1.1.79
   S-Adenosyl-L-methionine + Phosphatidylcholine-1-cis-vaccenoyl-2-palmitic => S-Adenosyl-homocysteine + H+ + Phosphatidylcholine-1-cis-vaccenoyl(cyclopropanated)-2-palmitic  (cytosol_0)
   Genes: RL_RS07835
   Note: Gene required for growth on complete media

70. Phosphatidylserine synthase (34:1) (rxnPE3), EC 2.7.8.8
   L-Serine + CDP-1-cis-vaccenoyl-2-palmitic-sn-glycerol-3-phosphate => CMP + H+ + Phosphatidylserine-1-cis-vaccenoyl-2-palmitic  (cytosol_0)
   Genes: RL_RS07950
   Note: Gene required for growth on minimal media

71. Phosphatidylserine decarboxylase (34:1) (rxnPE4), EC 4.1.1.65
   H+ + Phosphatidylserine-1-cis-vaccenoyl-2-palmitic <=> CO2 + Phosphatidylethanolamine-1-cis-vaccenoyl-2-palmitic  (cytosol_0)
   Genes: RL_RS07955
   Note: Gene required for growth on minimal media

72. overall phosphatidylethanolamine reaction (rxnPE)
   Phosphatidylethanolamine-1-cis-vaccenoyl-2-palmitic + Phosphatidylethanolamine-1-cis-vaccenoyl(cyclopropanated)-2-palmitic => Total PE lipids  (cytosol_0)

73. PE(C35:1) cyclopropanation (rxnPE7), EC 2.1.1.79
   S-Adenosyl-L-methionine + Phosphatidylethanolamine-1-cis-vaccenoyl-2-palmitic => S-Adenosyl-homocysteine + H+ + Phosphatidylethanolamine-1-cis-vaccenoyl(cyclopropanated)-2-palmitic  (cytosol_0)
   Genes: RL_RS07835
   Note: Gene required for growth on complete media

74. Phosphatidylglycerol synthase (C34:1) (rxnPG21), EC 2.7.8.5
   Glycerol-3-phosphate + CDP-1-cis-vaccenoyl-2-palmitic-sn-glycerol-3-phosphate <=> CMP + H+ + Phosphatidylglycerophosphate-1-cis-vaccenoyl-2-palmitic  (cytosol_0)
   Genes: RL_RS08220
   Note: Gene required for growth on complete media

75. Phosphatidylglycerol phosphatase (C34:1) (rxnPG22), EC 3.1.3.27
   H2O + Phosphatidylglycerophosphate-1-cis-vaccenoyl-2-palmitic => Phosphate + H+ + Phosphatidylglycerol-1-cis-vaccenoyl-2-palmitic  (cytosol_0)
   Genes: RL_RS24225 or unknown gene
   Note: Gene not required for growth on minimal media

76. Cardiolipin synthase (C68:2) (rxnCL4), EC 2.7.8.41
   2 Phosphatidylglycerol-1-cis-vaccenoyl-2-palmitic <=> Glycerol + Cardiolipin-1 2-(1-cis-vaccenoyl-2-palmitic)  (cytosol_0)
   Genes: RL_RS31355

77. Diacylglycerol kinase (34:1) (rxnSL7), EC 2.7.1.107
   ATP + 1-cis-vaccenoyl-2-palmitic <=> ADP + H+ + 1-cis-vaccenoyl-2-palmitic-sn-glycerol-3-phosphate  (cytosol_0)
   Genes: RL_RS14350

78. C18:0-SN-glycerol-3-phosphate acetyltransferase (C18:1) (rxnSL22), EC 2.3.1.51
   Octadecanoyl-ACP + 1-cis-vaccenoyl-sn-glycerol-3-phosphate => ACP + 1-cis-vaccenoyl-2-steric-sn-glycerol-3-phosphate  (cytosol_0)
   Genes: RL_RS22345
   Note: Gene does not seem to be required for growth on minimal media; insertions in this gene appeared detrimental for bacteroids and root nodule bacteria

79. Diacylglycerol kinase (36:1) (rxnSL23), EC 2.7.1.107
   ATP + 1-cis-vaccenoyl-2-steric-sn-glycerol <=> ADP + H+ + 1-cis-vaccenoyl-2-steric-sn-glycerol-3-phosphate  (cytosol_0)
   Genes: RL_RS14350

80. overall ornithine lipid reaction (rxnOL)
   Ornithine-1-cis-vaccenoyl-2-cis-vaccenoyl(cyclopropanated) + Ornithine-1-steric-2-cis-vaccenoyl(cyclopropanated) + Ornithine-1-palmitic-2-cis-vaccenoyl + Ornithine-1-steric-2-palmitoleoyl + Ornithine-1-palmitic-2-cis-vaccenoyl(cyclopropanated) + Ornithine-1-steric-2-palmitoleoyl(cyclopropanated) + Ornithine-1-cis-vaccenoyl-2-cis-vaccenoyl + Ornithine-1-steric-2-cis-vaccenoyl => Total OL lipids  (cytosol_0)

81. OL(C18:0/C18:1) cyclopropanation (rxnOL11), EC 2.1.1.79
   S-Adenosyl-L-methionine + Ornithine-1-steric-2-cis-vaccenoyl => S-Adenosyl-homocysteine + H+ + Ornithine-1-steric-2-cis-vaccenoyl(cyclopropanated)  (cytosol_0)
   Genes: RL_RS07835
   Note: Gene required for growth on complete media

82. OL(C18:1/C18:1) cyclopropanation (rxnOL10), EC 2.1.1.79
   S-Adenosyl-L-methionine + Ornithine-1-cis-vaccenoyl-2-cis-vaccenoyl => S-Adenosyl-homocysteine + H+ + Ornithine-1-cis-vaccenoyl-2-cis-vaccenoyl(cyclopropanated)  (cytosol_0)
   Genes: RL_RS07835
   Note: Gene required for growth on complete media

83. OL(C18:0/C16:1) cyclopropanation (rxnOL6), EC 2.1.1.79
   S-Adenosyl-L-methionine + Ornithine-1-steric-2-palmitoleoyl => S-Adenosyl-homocysteine + H+ + Ornithine-1-steric-2-palmitoleoyl(cyclopropanated)  (cytosol_0)
   Genes: RL_RS07835
   Note: Gene required for growth on complete media

84. OL(C16:0/C18:1) cyclopropanation (rxnOL5), EC 2.1.1.79
   S-Adenosyl-L-methionine + Ornithine-1-palmitic-2-cis-vaccenoyl => S-Adenosyl-homocysteine + H+ + Ornithine-1-palmitic-2-cis-vaccenoyl(cyclopropanated)  (cytosol_0)
   Genes: RL_RS07835
   Note: Gene required for growth on complete media

85. Nod factor acetyltransferase (rxnNFBS16)
   Acetyl-CoA + Acylated_deacetylated tetra-GlcNac <=> CoA + H+ + Nod factor  (cytosol_0)
   Genes: RL_RS28285
   Note: Gene required for (competitive) symbiosis formation

86. Oxo-acyl-NodF (14:1) reductase (rxnNFBS3)
   NADPH + H+ + Oxo acyl NodF 14 1 <=> NADP + Oxo acyl NodF 14 1 reduced  (cytosol_0)
   Genes: RL_RS02505 or RL_RS08080 or RL_RS13805 or RL_RS01870 or RL_RS08230

87. Oxo-acyl-NodF (14:1) dehydratase (rxnNFBS4)
   Oxo acyl NodF 14 1 reduced <=> H2O + Oxo acyl NodF 14 1 reduced dehydrated  (cytosol_0)
   Genes: RL_RS14540 and RL_RS11550

88. Oxo-acyl-NodF (16:2) synthase (rxnNFBS5)
   H+ + Oxo acyl NodF 14 1 reduced dehydrated + Malonyl-NodF => CO2 + ACP + Oxo acyl NodF 16 2  (cytosol_0)
   Genes: RL_RS28290
   Note: Gene required for (competitive) symbiosis formation

89. Oxo-acyl-NodF (16:2) reductase (rxnNFBS6)
   NADPH + H+ + Oxo acyl NodF 16 2 => NADP + Oxo acyl NodF 16 2 reduced  (cytosol_0)
   Genes: RL_RS02505 or RL_RS08080 or RL_RS13805 or RL_RS01870 or RL_RS08230

90. Oxo-acyl-NodF (16:2) dehydratase (rxnNFBS7)
   Oxo acyl NodF 16 2 reduced <=> H2O + Oxo acyl NodF 16 2 reduced dehydrated  (cytosol_0)
   Genes: RL_RS14540 and RL_RS11550

91. Oxo-acyl-NodF (18:3) synthase (rxnNFBS8)
   H+ + Oxo acyl NodF 16 2 reduced dehydrated + Malonyl-NodF => CO2 + ACP + Oxo acyl NodF 18 3  (cytosol_0)
   Genes: RL_RS28290
   Note: Gene required for (competitive) symbiosis formation

92. Oxo-acyl-NodF (18:3) reductase (rxnNFBS9)
   NADPH + H+ + Oxo acyl NodF 18 3 => NADP + Oxo acyl NodF 18 3 reduced  (cytosol_0)
   Genes: RL_RS02505 or RL_RS08080 or RL_RS13805 or RL_RS01870 or RL_RS08230

93. Oxo-acyl-NodF (18:3) dehydratase (rxnNFBS10)
   Oxo acyl NodF 18 3 reduced <=> H2O + Oxo acyl NodF 18 3 reduced dehydrated  (cytosol_0)
   Genes: RL_RS14540 and RL_RS11550

94. adenosine 3',5'-bisphosphate 3'-phosphohydrolase (rxn00137), EC 3.1.3.7
   H2O + Adenosine 3-5-bisphosphate => Phosphate + AMP  (cytosol_0)
   Genes: RL_RS04705

95. Sulfate adenyltransferase (rxn09240), EC 2.7.7.4
   H2O + ATP + GTP + Sulfate => Phosphate + PPi + GDP + APS  (cytosol_0)
   Genes: RL_RS06580 and RL_RS06575
   Note: Genes required for growth on minimal media

96. AMP,sulfite:thioredoxin-disulfide oxidoreductase(adenosine-5'-phosphosulfate-forming) (rxn05256), EC 1.8.4.10
   APS + trdrd => AMP + H+ + Sulfite + trdox  (cytosol_0)
   Genes: unknown gene and RL_RS06585

97. mannobiose glucohydrolase (rxn00020m)
   H2O + Mannobiose => 2 D-Mannose  (cytosol_0)
   Genes: RL_RS02650

98. Lactose galactohydrolase (rxn00816), EC 3.2.1.108
   H2O + LACT => D-Glucose + Galactose  (cytosol_0)
   Genes: RL_RS21895

99. 3-ketotrehalose hydratase (rxnTRE2)
   H2O + 3 ketotrehalose <=> D-Glucose + 3 ketoglucose  (cytosol_0)
   Genes: unknown gene

100. arbutin glucohydrolase (rxn00020a)
   H2O + Ursin <=> D-Glucose + Quinol  (cytosol_0)
   Genes: RL_RS21495

101. 3-ketopalatinose hydratase (rxnPAL2)
   H2O + 3 ketopalatinose <=> D-Fructose + 3 ketoglucose  (cytosol_0)
   Genes: unknown gene

102. psicose isomerase (rxnPSIC)
   D-Psicose <=> D-Fructose  (cytosol_0)
   Genes: RL_RS33895

103. D-fructose 6-phosphotransferase (rxn00547), EC 2.7.1.1
   ATP + D-Fructose => ADP + H+ + D-fructose-6-phosphate  (cytosol_0)
   Genes: RL_RS02625 or RL_RS25550

104. methyl-beta-D-galactoside hydrolase (rxn00816b), EC 3.2.1.108, 3.2.1.23
   H2O + Methyl beta-D-galactoside <=> Galactose + Methanol  (cytosol_0)
   Genes: RL_RS21895

105. methyl-alpha-D-galactoside hydrolase (rxn00816c), EC 3.2.1.108, 3.2.1.23
   H2O + 1-Methyl-D-galactopyranoside <=> Galactose + Methanol  (cytosol_0)
   Genes: RL_RS21895

106. methyl-beta-D-xyloside hydrolase (rxn00816d)
   H2O + 1-O-methyl-beta-D-xylopyranose <=> Methanol + Xylose  (cytosol_0)
   Genes: RL_RS22785

107. 3-O-b-D-galactopyranosyl-D-arabinose hydrolase (rxn44030), EC 3.2.1.-
   H2O + 3-O-b-D-galactopyranosyl-D-arabinose => Galactose + D-Arabinose  (cytosol_0)
   Genes: RL_RS21895

108. D-arabinose dehydrogenase (rxn01150), EC 1.1.1.117
   NADP + D-Arabinose <=> NADPH + H+ + D-Arabinono-1,4-lactone  (cytosol_0)
   Genes: RL_RS18615

109. gentiobiose glucohydrolase (rxn21111)
   H2O + Gentiobiose => 2 D-Glucose  (cytosol_0)
   Genes: RL_RS21495 or RL_RS34650

110. lactulose hydrolase (rxn44900)
   H2O + Lactulose => D-Fructose + Galactose  (cytosol_0)
   Genes: RL_RS21895

111. palatinose dehydrogenase (rxnPAL1)
   NAD + Palatinose <=> NADH + H+ + 3 ketopalatinose  (cytosol_0)
   Genes: RL_RS33130 and RL_RS33135

112. trehalose dehydrogenase (rxnTRE1)
   NAD + TRHL <=> NADH + H+ + 3 ketotrehalose  (cytosol_0)
   Genes: RL_RS33130 and RL_RS33135

113. Hexadecanoyl-CoA dehydrogenase (rxnFAD1), EC 1.3.8.7
   FAD + Palmitoyl-CoA <=> FADH2 + (2E)-Hexadecenoyl-CoA  (cytosol_0)
   Genes: RL_RS03100 or RL_RS05025

114. (S)-3-Hydroxydodecanoyl-CoA dehydrogenase (rxnFAD11), EC 1.1.1.35
   NAD + (S)-3-Hydroxydodecanoyl-CoA <=> NADH + H+ + 3-Oxododecanoyl-CoA  (cytosol_0)
   Genes: RL_RS03115

115. 3-Oxododecanoyl-CoA cleavage (rxnFAD12), EC 2.3.1.16
   CoA + 3-Oxododecanoyl-CoA => Acetyl-CoA + Decanoyl-CoA  (cytosol_0)
   Genes: RL_RS03105

116. dehydrocarnitine cleavage enzyme (rxnCARN1), EC 2.3.1.-
   Acetyl-CoA + 3-Dehydrocarnitine => Acetoacetate + Betainyl-CoA  (cytosol_0)
   Genes: RL_RS29275
   Note: Identified by homology to the genes involved in carnitine catabolism in S. meliloti

117. betainyl-CoA thiolase (rxnCARN2)
   H2O + Betainyl-CoA => CoA + H+ + BET  (cytosol_0)
   Genes: RL_RS29280
   Note: Identified by homology to the genes involved in carnitine catabolism in S. meliloti

118. EPS synthesis (rxnEPS)
   2 H2O + Acetyl-CoA + 5 UDP-glucose + 2 Phosphoenolpyruvate + 3 UDPglucuronate + alpha-D-Galactosyl-diphosphoundecaprenol => 2 Phosphate + CoA + 8 UDP + 18 H+ + exopolysaccharides  (cytosol_0)
   Genes: RL_RS18780 and RL_RS18785 and RL_RS18790 and RL_RS18795 and RL_RS18800 and RL_RS18805 and RL_RS18810 and RL_RS18820 and RL_RS18825 and RL_RS18830 and RL_RS18835 and RL_RS18845 and RL_RS18850 and pRL110389 and RL_RS26575 and RL_RS03505

119. 3-Oxooctanoyl-CoA cleavage (rxnFAD20), EC 2.3.1.16
   Acetyl-CoA + Hexanoyl-CoA <=> CoA + 3-Oxooctanoyl-CoA  (cytosol_0)
   Genes: RL_RS03105

120. (S)-3-Hydroxyoctanoyl-CoA dehydrogenase (rxnFAD19), EC 1.1.1.35
   NAD + (S)-Hydroxyoctanoyl-CoA <=> NADH + H+ + 3-Oxooctanoyl-CoA  (cytosol_0)
   Genes: RL_RS03115

121. 3-Oxohexanoyl-CoA cleavage (rxnFAD24), EC 2.3.1.16
   Acetyl-CoA + Butyryl-CoA <=> CoA + 3-Oxohexanoyl-CoA  (cytosol_0)
   Genes: RL_RS03105

122. (S)-3-Hydroxyhexanoyl-CoA dehydrogenase (rxnFAD23), EC 1.1.1.35
   NAD + (S)-Hydroxyhexanoyl-CoA <=> NADH + H+ + 3-Oxohexanoyl-CoA  (cytosol_0)
   Genes: RL_RS03115

123. 3-Oxotetradecanoyl-CoA cleavage (rxnFAD8), EC 2.3.1.16
   Acetyl-CoA + Lauroyl-CoA <=> CoA + 3-Oxotetradecanoyl-CoA  (cytosol_0)
   Genes: RL_RS03105

124. (S)-3-Hydroxytetradecanoyl-CoA dehydrogenase (rxnFAD7), EC 1.1.1.35
   NAD + (S)-3-Hydroxytetradecanoyl-CoA <=> NADH + H+ + 3-Oxotetradecanoyl-CoA  (cytosol_0)
   Genes: RL_RS03115

125. vicibactin aceytlase (rxnVICB4)
   Acetyl-CoA + N5-hydroxy-N5-(D-3-hydroxybutyryl)-D-ornithine => CoA + H+ + N2-acetyl-N5-hydroxy-N5-(D-3-hydroxybutyryl)-ornithine  (cytosol_0)
   Genes: RL_RS34530

126. vicibactin synthase (rxnVICB5)
   3 N2-acetyl-N5-hydroxy-N5-(D-3-hydroxybutyryl)-ornithine => vicibactin  (cytosol_0)
   Genes: RL_RS34500

127. Decanoyl-CoA dehydrogenase (rxnFAD13), EC 1.3.8.7
   FAD + Decanoyl-CoA <=> FADH2 + (2E)-Decenoyl-CoA  (cytosol_0)
   Genes: RL_RS03100 or RL_RS05025

128. (S)-3-Hydroxydecanoyl-CoA dehydrogenase (rxnFAD15), EC 1.1.1.35
   NAD + (S)-Hydroxydecanoyl-CoA <=> NADH + H+ + 3-Oxodecanoyl-CoA  (cytosol_0)
   Genes: RL_RS03115